De Novo Triacylglycerol Biosynthesis TG(20:0/10:0/i-21:0) (SMP0033615, PW034517)

Organism: Homo sapiens
Category: Metabolite Pathway / Metabolic

Summary:
A triglyceride (TG, triacylglycerol, TAG, or triacylglyceride) is an ester derived from glycerol and three fatty acids. Triglycerides are the main constituents of body fat in humans and other animals, as well as vegetable fat. They are also present in the blood to enable the bidirectional transference of adipose fat and blood glucose from the liver, and are a major component of human skin oils. (Wikipedia) De novo biosynthesis of triglycerides is also known as the phosphatidic acid pathway, and it is mainly associated with the liver and adipose tissue. All membrane-localized enzymes are coloured dark green in the image. First, dihydroxyacetone phosphate (or glycerone phosphate) from glycolysis is used by the cytosolic enzyme glycerol-3-phosphate dehydrogenase [NAD(+)] to synthesize sn-glycerol 3-phosphate. Second, the mitochondrial outer membrane enzyme glycerol-3-phosphate acyltransferase esterifies an acyl-group to the sn-1 position of sn-glycerol 3-phosphate to form 1-acyl-sn-glycerol 3-phosphate (lysophosphatidic acid or LPA). The next three steps are localized to the endoplasmic reticulum membrane. The enzyme 1-acyl-sn-glycerol-3-phosphate acyltransferase converts LPA into phosphatidic acid (1,2-diacyl-sn-glycerol 3-phosphate) by esterifying an acyl-group to the sn-2 position of the glycerol backbone. Next, magnesium-dependent phosphatidate phosphatase catalyzes the conversion of phosphatidic acid into diacylglycerol. Last, the enzyme diacylglycerol O-acyltransferase synthesizes triacylglycerol from diacylglycerol and a fatty acyl-CoA.

Steps:
1. NADH + Dihydroxyacetone phosphate + Hydrogen Ion => NAD + Glycerol 3-phosphate; enzyme: Glycerol-3-phosphate dehydrogenase [NAD(+)], cytoplasmic (GPD1)
2. Eicosanoyl-CoA + Glycerol 3-phosphate => Coenzyme A + LPA(20:0/0:0); enzyme: Glycerol-3-phosphate acyltransferase 1, mitochondrial (GPAM)
3. LPA(20:0/0:0) + Decanoyl-CoA => Coenzyme A + PA(20:0/10:0); enzyme: 1-acyl-sn-glycerol-3-phosphate acyltransferase alpha (AGPAT1)
4. Water + PA(20:0/10:0) => DG(20:0/10:0/0:0) + Phosphate; enzyme: Phosphatidate phosphatase LPIN1 (LPIN1)
5. DG(20:0/10:0/0:0) + Isoheneicosanoyl-CoA => Coenzyme A + TG(20:0/10:0/i-21:0); enzyme: Diacylglycerol O-acyltransferase 1 (DGAT1)

Linked pathways:
Glycolysis via Dihydroxyacetone phosphate

Proteins:
Glycerol-3-phosphate acyltransferase 1, mitochondrial (GPAM, Q9HCL2); Glycerol-3-phosphate dehydrogenase [NAD(+)], cytoplasmic (GPD1, P21695); 1-acyl-sn-glycerol-3-phosphate acyltransferase alpha (AGPAT1, Q99943); Diacylglycerol O-acyltransferase 1 (DGAT1, O75907); Phosphatidate phosphatase LPIN1 (LPIN1, Q14693)

Metabolites:
Coenzyme A; DG(20:0/10:0/0:0); Decanoyl-CoA; Dihydroxyacetone phosphate; Eicosanoyl-CoA; Glycerol 3-phosphate; Hydrogen Ion; Isoheneicosanoyl-CoA; LPA(20:0/0:0); NAD; NADH; PA(20:0/10:0); Phosphate; TG(20:0/10:0/i-21:0); Water

References:
PMID 18238778, PMID 21873652, PMID 16214399, PMID 8944226, PMID 24549054, PMID 7772607, PMID 14702039, PMID 17974005